Cholesterol metabolism in Pseudomonas aeruginosa PAO579
Subsystem of AGORA2 Pseudomonas aeruginosa PAO579, a genome-scale metabolic model of Pseudomonas aeruginosa PAO579, version 2.01. It holds 4 reactions and 3 genes.
Reactions are grouped by the subsystem they have in other AGORA2 strains.

1. Dimethylallyltranstransferase, EC 2.5.1.1
   Dimethylallyl diphosphate + Isopentenyl diphosphate → Geranyl diphosphate + Diphosphate  (cytoplasm)
   Genes: unknown gene and A161_RS48160 and unknown genes
   Rhea 22411; KEGG R01658; MetaNetX MNXR97512

2. Geranyltranstransferase, EC 2.5.1.10
   Geranyl diphosphate + Isopentenyl diphosphate → Farnesyl diphosphate + Diphosphate  (cytoplasm)
   Genes: unknown genes and A161_RS48160 and unknown gene) or A161_RS48160
   Rhea 19364; KEGG R02003; MetaNetX MNXR99634

3. Farnesyltranstransferase (Trans, Trans, Cis-Geranylgeranyl Diphosphate-Generating), EC 2.5.1.-
   Farnesyl diphosphate + Isopentenyl diphosphate → Diphosphate + trans,trans,cis-Geranylgeranyl diphosphate  (cytoplasm)
   Genes: A161_RS46200
   MetaNetX MNXR99666

4. (S)-2,3-epoxysqualene synthase, EC 5.4.99.7
   lanosterol → (S)-2,3-epoxysqualene  (cytoplasm)
   Genes: A161_RS40300
   MetaNetX MNXR3256